Model Exported from COBRA Toolbox (emilpaulitz/PCM): MetaCyc:adenosine ribonucleotides de novo biosynthesis
Organism: an organism or community that the file does not name
3 reactions and 9 genes.

- Guanosine triphosphate + Aspartate + Inosine 5-Monophosphate => Orthophosphate + Guanosine diphosphate + 2 H+, proton + adenylo-succinate in the chloroplast. IMP_L-Aspartate ligase (EC 6.3.4.4), encoded by CFC21_050912 or CFC21_053525 or CFC21_053527 or CFC21_056333 or CFC21_060309 or CFC21_062942.
- adenylo-succinate => Adenosine 5-monophosphate + Fumarate in the chloroplast. N6-(1,2-dicarboxyethyl)AMP AMP-lyase (fumarate-forming) (EC 4.3.2.2), no gene assigned.
- Adenosine 5-triphosphate + Adenosine 5-monophosphate <=> 2 Adenosine 5-diphosphate in the chloroplast. ATP:AMP phosphotransferase (EC 2.7.4.3), encoded by CFC21_063240 or CFC21_082229 or CFC21_091468.